Purine catabolism in Staphylococcus aureus M0510
Subsystem of AGORA2 Staphylococcus aureus M0510, a genome-scale metabolic model of Staphylococcus aureus M0510, version 2.01. It holds 10 reactions and 9 genes.

reaction | equation | compartment | EC | gene rule | PMID
5aizc decarboxylase | 5-amino-1-(5-phospho-D-ribosyl)imidazole-4-carboxylate + H+ → 5-amino-1-(5-phospho-D-ribosyl)imidazole + CO2 | cytosol | 4.1.1.21 | (UIE_RS06825 and UIE_RS06820) or UIE_RS06825 or UIE_RS06820 | -
adenosine hydrolase | Adenosine + H2O → Adenine + D-ribose | cytosol | 3.2.2.8 | UIE_RS16680 | -
Purine-Nucleoside Phosphorylase (Deoxyadenosine) | 2-deoxyadenosine + phosphate ⇌ 2-Deoxy-D-ribose 1-phosphate + Adenine | cytosol | 2.4.2.1 | UIE_RS16155 or UIE_RS12735 | -
Purine-Nucleoside Phosphorylase (Deoxyguanosine) | Deoxyguanosine + phosphate ⇌ 2-Deoxy-D-ribose 1-phosphate + Guanine | cytosol | 2.4.2.1, 2.4.2.4 | UIE_RS16155 or UIE_RS12735 | -
Purine-Nucleoside Phosphorylase (Deoxyinosine) | Deoxyinosine + phosphate ⇌ 2-Deoxy-D-ribose 1-phosphate + Hypoxanthine | cytosol | 2.4.2.1, 2.4.2.4 | UIE_RS16155 or UIE_RS12735 | -
Purine-Nucleoside Phosphorylase (Inosine) | Inosine + phosphate ⇌ Hypoxanthine + alpha-D-Ribose 1-phosphate | cytosol | 2.4.2.1, 2.4.2.15 | UIE_RS16155 or UIE_RS12735 | -
Purine-Nucleoside Phosphorylase (Guanosine) | Guanosine + phosphate ⇌ Guanine + alpha-D-Ribose 1-phosphate | cytosol | 2.4.2.1, 2.4.2.15 | UIE_RS12735 or UIE_RS16155 | -
5-Nucleotidase (IMP) | H2O + IMP → Inosine + phosphate | cytosol | 3.1.3.5, 3.1.3.99 | UIE_RS15680 | -
xanthine phosphoribosyltransferase | 5-Phospho-alpha-D-ribose 1-diphosphate + Xanthine → Diphosphate + Xanthosine 5-phosphate | cytosol | 2.4.2.22, 2.4.2.8 | 1158533.3.2634.peg | -
Xanthine phosphoribosyltransferase, reversible | Diphosphate + Xanthosine 5-phosphate ⇌ 5-Phospho-alpha-D-ribose 1-diphosphate + Xanthine | cytosol | 2.4.2.22, 2.4.2.8 | UIE_RS17870 or UIE_RS17375 | -

Genes: UIE_RS06825, UIE_RS06820, UIE_RS16680, UIE_RS15680, UIE_RS16155, UIE_RS12735, 1158533.3.2634.peg, UIE_RS17870, UIE_RS17375